capsiconiate biosynthesis in an organism or community that the file does not name
Subsystem of filtered-Reactions.tbl (DriesClose/Validation-PaRMMoSaHN), a genome-scale metabolic model of an organism or community that the file does not name. It holds 7 reactions and 2 genes.

1. 4-Hydroxycinnamyl aldehyde:NADP+ oxidoreductase (CoA-hydroxycinnamoylating) (rxn01181_c0), EC 1.2.1.44
   H+ + NADPH + 4-Coumaroyl-CoA <-> NADP + CoA + p-Coumaraldehyde  (cytosol)
   Genes: KDHFCO_05200

2. Caffeic aldehyde:NADP+ oxidoreductase (CoA-caffeoylating) (rxn01425_c0), EC 1.2.1.44
   NADP + CoA + Caffeyl aldehyde <-> H+ + NADPH + Caffeoyl-CoA  (cytosol)
   Genes: KDHFCO_05200

3. sinapoyl aldehyde:NADP+ oxidoreductase (CoA-sinapoylating) (rxn01589_c0), EC 1.2.1.44
   H+ + NADPH + Sinapoyl-CoA <-> NADP + CoA + Sinapaldehyde  (cytosol)
   Genes: KDHFCO_05200

4. cinnamaldehyde:NADP+ oxidoreductase (CoA-cinnamoylating) (rxn01815_c0), EC 1.2.1.44
   NADP + CoA + Cinnamaldehyde <-> H+ + NADPH + Cinnamoyl-CoA  (cytosol)
   Genes: KDHFCO_05200

5. coniferyl alcohol:NADP+ oxidoreductase (rxn01887_c0), EC 1.1.1.195
   NADP + Coniferol <-> H+ + NADPH + Ferulaldehyde  (cytosol)
   Genes: KDHFCO_10325

6. Coniferyl aldehyde:NADP+ oxidoreductase (CoA-feruloylating) (rxn01570_c0), EC 1.2.1.44
   NADP + CoA + Ferulaldehyde <-> H+ + NADPH + Feruloyl-CoA  (cytosol)
   Genes: KDHFCO_05200

7. cinnamaldehyde:NADP+ oxidoreductase (CoA-cinnamoylating) (rxn04423_c0), EC 1.2.1.44
   NADPH + 5-Hydroxyferuloyl-CoA <-> NADP + CoA + 5-Hydroxyconiferaldehyde  (cytosol)
   Genes: KDHFCO_05200

Genes: KDHFCO_05200, KDHFCO_10325